Pathway: Fluorobenzoate degradation - Paraburkholderia sp. DD10
KEGG pathway padd00364
Organism: Paraburkholderia sp. DD10 (Prokaryotes > Bacteria > Betaproteobacteria > Paraburkholderia)
Derived from the reference map by orthology, which does not show that the pathway is active here.
Only part of this genome's gene assignments is listed here.
Class: Metabolism > Xenobiotics biodegradation and metabolism

Reactions
2-Fluorobenzoate => 2-Fluorocyclohexadiene-cis,cis-1,2-diol-1-carboxylate. 2-Fluorobenzoate + NADH + H+ + Oxygen <=> 2-Fluorocyclohexadiene-cis,cis-1,2-diol-1-carboxylate + NAD+ (R08100, EC 1.14.12.10). Catalysed by benzoate/toluate 1,2-dioxygenase subunit beta: benB (ACOCG7_22065).
2-Fluorobenzoate => 6-Fluorocyclohexadiene-cis,cis-1,2-diol-1-carboxylate. 2-Fluorobenzoate + NADH + H+ + Oxygen <=> 6-Fluorocyclohexadiene-cis,cis-1,2-diol-1-carboxylate + NAD+ (R08101, EC 1.14.12.10). Catalysed by benzoate/toluate 1,2-dioxygenase subunit beta: benB.
3-Fluorobenzoate => 3-Fluorocyclohexadiene-cis,cis-1,2-diol-1-carboxylate. 3-Fluorobenzoate + NADH + Oxygen + H+ <=> 3-Fluorocyclohexadiene-cis,cis-1,2-diol-1-carboxylate + NAD+ (R08108, EC 1.14.12.10). Catalysed by benzoate/toluate 1,2-dioxygenase subunit beta: benB.
3-Fluorobenzoate => 5-Fluorocyclohexadiene-cis,cis-1,2-diol-1-carboxylate. 3-Fluorobenzoate + NADH + H+ + Oxygen <=> 5-Fluorocyclohexadiene-cis,cis-1,2-diol-1-carboxylate + NAD+ (R08109, EC 1.14.12.10). Catalysed by benzoate/toluate 1,2-dioxygenase subunit beta: benB.
4-Fluorobenzoate => 4-Fluorocyclohexadiene-cis,cis-1,2-diol-1-carboxylate. 4-Fluorobenzoate + NADH + H+ + Oxygen <=> 4-Fluorocyclohexadiene-cis,cis-1,2-diol-1-carboxylate + NAD+ (R08110, EC 1.14.12.10). Catalysed by benzoate/toluate 1,2-dioxygenase subunit beta: benB.
